Streptomycin biosynthesis in an organism or community that the file does not name
Subsystem of newmethylococcus_new (xinlia/BuildGEM), a genome-scale metabolic model of an organism or community that the file does not name. It holds 5 reactions and 6 genes.

1. dTTP:alpha-D-glucose-1-phosphate thymidylyltransferase (R02328), EC 2.7.7.24
   D-Glucose 1-phosphate + Deoxythymidine 5'-triphosphate => Diphosphoric acid + DTDP-alpha-D-glucose  (cytoplasm)
   Genes: MCA1283

2. dTDPglucose 4,6-hydro-lyase (R06513), EC 4.2.1.46
   DTDP-alpha-D-glucose => H2O + 4,6-Dideoxy-4-oxo-dTDP-D-glucose  (cytoplasm)
   Genes: MCA1282

3. dTDP-4-dehydro-6-deoxy-alpha-D-glucose 3,5-epimerase; (R06514), EC 5.1.3.13
   4,6-Dideoxy-4-oxo-dTDP-D-glucose => dTDP-4-oxo-L-rhamnose  (cytoplasm)
   Genes: MCA1284

4. dTDP-beta-L-rhamnose:NADP+ 4-oxidoreductase; (R02777), EC 1.1.1.133
   Hydron + Reduced nicotinamide adenine dinucleotide phosphate + dTDP-4-oxo-L-rhamnose => NADP+ + DTDP-beta-L-rhamnose  (cytoplasm)
   Genes: MCA1285

5. 1D-myo-inositol 3-phosphate phosphohydrolase (R01187), EC 3.1.3.25
   H2O + Inositol 3-phosphate => Phosphoric acid + Inositol  (cytoplasm)
   Genes: MCA2471 or MCA2609